EMBL GEMs Peptoniphilus lacrimalis DSM 7455, a genome-scale metabolic model of Peptoniphilus lacrimalis DSM 7455: subsystems with one or two reactions
The model file names no subsystems; reactions are grouped by the subsystem or pathway that their identifiers have in BiGG, VMH, KEGG or MetaCyc, so a group may be only a fragment of its pathway.

Aromatic Compounds Degradation, B Ketoadipate pathway
1. 3-oxoadipate CoA-transferase, EC 2.8.3.6
   Succinyl-CoA + 3-Oxoadipate -> 3-Oxoadipyl-CoA + Succinate  (cytosol)

Benzoate degradation
1. 3-oxoadipyl-CoA thiolase, EC 2.3.1.174
   Coenzyme A + 3-Oxoadipyl-CoA -> Acetyl-CoA + Succinyl-CoA  (cytosol)
   Genes: WP_019034638.1

Aminosugars metabolism
1. Phosphoacetylglucosamine mutase, EC 5.4.2.3
   N-Acetyl-D-glucosamine 6-phosphate <-> N-Acetyl-D-glucosamine 1-phosphate  (cytosol)

Fatty Acid Degradation
1. Acyl-CoA dehydrogenase (butanoyl-CoA), EC 1.3.99.2
   Crotonoyl-CoA + H+ + Nicotinamide adenine dinucleotide - reduced -> Butanoyl-CoA + Nicotinamide adenine dinucleotide  (cytosol)
   Genes: WP_004826161.1 or WP_019034496.1
2. Acyl-CoA dehydrogenase (hexanoyl-CoA), EC 1.3.1.44
   H+ + Trans-Hex-2-enoyl-CoA + Nicotinamide adenine dinucleotide - reduced -> Hexanoyl-CoA (n-C6:0CoA) + Nicotinamide adenine dinucleotide  (cytosol)
   Genes: WP_004826161.1 or WP_019034496.1

Nucleotides
1. Adenylate kinase (d form)
   DAMP + DATP <-> 2 DADP  (cytosol)
   Genes: WP_004824785.1

IMP Biosynthesis
1. Phosphoribosylaminoimidazole carboxylase, EC 4.1.1.21
   5-amino-1-(5-phospho-D-ribosyl)imidazole + CO2 <-> 5-amino-1-(5-phospho-D-ribosyl)imidazole-4-carboxylate + H+  (cytosol)
   Genes: WP_009344986.1

Urea cycle/amino group metabolism
1. Arginase, EC 3.5.3.1
   L-Arginine + H2O -> Ornithine + Urea  (cytosol)
   Genes: WP_019034871.1

Oxidative Phosphorylation
1. Calcium transport via ABC system, EC 3.6.3.8
   ATP [cytosol] + H2O [cytosol] + Calcium [extracellular space] -> ADP [cytosol] + Calcium [cytosol] + H+ [cytosol] + Phosphate [cytosol]
   Genes: WP_019035016.1
2. Thioredoxin reductase (NADPH), EC 1.8.1.9
   H+ + Nicotinamide adenine dinucleotide phosphate - reduced + Oxidized thioredoxin -> Nicotinamide adenine dinucleotide phosphate + Reduced thioredoxin  (cytosol)
   Genes: WP_009345800.1 or WP_019034162.1 or WP_019034926.1

Alternate Carbon and Nitrogen source, Amines and Polyamines Metabolism
1. CHOLINE-SULFATASE-RXN, EC 3.1.6.6
   H2O + Choline sulfate -> Choline + H+ + Sulfate  (cytosol)

Phosphate and sulfur
1. FmnRD dependent monooxygenase  methanesulfonate
   Methanesulfonate + O2 + Flavin mononucleotide reduced -> Formaldehyde + FMN + H+ + H2O + Sulfite  (cytosol)
2. FMN dependent monooxygenase  sulfoacetate
   O2 + Flavin mononucleotide reduced + Sulfoacetate -> FMN + Glyoxylate + H+ + H2O + Sulfite  (cytosol)

Membrane bioenergetics
1. FMN reductase  NADPH dependent
   FMN + H+ + Nicotinamide adenine dinucleotide phosphate - reduced -> Nicotinamide adenine dinucleotide phosphate + Flavin mononucleotide reduced  (cytosol)
   Genes: WP_019034745.1

Carbohydrates and related molecules
1. FORAMD, EC 3.5.1.49
   H2O + Formamide -> Formate + Ammonium  (cytosol)

Glyoxylate Metabolism
1. Glycerate kinase, EC 2.7.1.31
   ATP + (R)-Glycerate -> 3-Phospho-D-glycerate + ADP + H+  (cytosol)

Methylglyoxal Metabolism
1. Hydroxyacylglutathione hydrolase, EC 3.1.2.6
   H2O + (R)-S-Lactoylglutathione -> Reduced glutathione + H+ + D-Lactate  (cytosol)
   Genes: WP_019034532.1
2. Methylglyoxal synthase, EC 4.2.3.3
   Dihydroxyacetone phosphate -> Methylglyoxal + Phosphate  (cytosol)
   Genes: none (spontaneous)

Calvin cycle/Pentose phosphate pathway
1. Glyoxalase I; Ni-dependent, EC 4.4.1.5
   (R)-S-Lactoylglutathione <-> Reduced glutathione + Methylglyoxal  (cytosol)
2. Phosphoribulokinase, EC 2.7.1.19
   ATP + D-Ribulose 5-phosphate -> ADP + H+ + D-Ribulose 1,5-bisphosphate  (cytosol)

Purine metabolism
1. Gnnuc, EC 3.2.2.8
   Guanosine + H2O -> Guanine + D-Ribose  (cytosol)
2. Nucleoside diphosphate kinase  ATPIDP, EC 2.7.4.6
   ATP + IDP -> ADP + ITP  (cytosol)

Fatty acid synthesis
1. B-ketoacyl synthetase (n-C16:1)
   Acetyl-CoA + 19 H+ + 7 Malonyl-CoA + 13 Nicotinamide adenine dinucleotide phosphate - reduced -> 7 CO2 + 8 Coenzyme A + 6 H2O + Hexadecenoate (n-C16:1) + 13 Nicotinamide adenine dinucleotide phosphate  (cytosol)
   Genes: WP_019034732.1 and WP_019034736.1

Fatty acid elongation
1. B-ketoacyl synthetase (palmitate, n-C16:0), EC 2.3.1.85
   Acetyl-CoA + 20 H+ + 7 Malonyl-CoA + 14 Nicotinamide adenine dinucleotide phosphate - reduced -> 7 CO2 + 8 Coenzyme A + 6 H2O + Hexadecanoate (n-C16:0) + 14 Nicotinamide adenine dinucleotide phosphate  (cytosol)
   Genes: WP_019034732.1 and WP_019034736.1

Citric Acid Cycle
1. Malate dehydrogenase, EC 1.1.1.37
   L-Malate + Nicotinamide adenine dinucleotide <-> H+ + Nicotinamide adenine dinucleotide - reduced + Oxaloacetate  (cytosol)

Vitamins and Cofactor Biosynthesis
1. 2C-methyl-D-erythritol 2,4 cyclodiphosphate dehydratase
   2-C-methyl-D-erythritol 2,4-cyclodiphosphate + H+ + Ferredoxin (reduced form 4:2) -> 1-hydroxy-2-methyl-2-(E)-butenyl 4-diphosphate + H2O + Ferredoxin (oxidized form 4:2)  (cytosol)
   Genes: WP_019034561.1
2. Phosphopantothenate-cysteine ligase, EC 6.3.2.5
   D-4'-Phosphopantothenate + CTP + L-Cysteine -> N-((R)-4-Phosphopantothenoyl)-L-cysteine + CDP + H+ + Phosphate  (cytosol)
   Genes: WP_019034539.1

Nicotinate and nicotinamide metabolism
1. NAPRTase, EC 2.4.2.11
   H+ + Nicotinate + 5-Phospho-alpha-D-ribose 1-diphosphate -> Nicotinate D-ribonucleotide + Diphosphate  (cytosol)
   Genes: WP_019034132.1

Nitrogen metabolism
1. Nitric oxide reductase (rubredoxin)
   2 H+ + 2 Nitric oxide + 2 Rubredoxin reduced -> H2O + Nitrous oxide + 2 Rubredoxin oxidized  (cytosol)
   Genes: WP_009345840.1 and WP_009346150.1
2. Nitrite Reductase (Menaquinole-8, periplasm)
   3 Menaquinol 8 [cytosol] + 2 H+ [periplasm] + Nitrite [periplasm] -> 3 Menaquinone 8 [cytosol] + 2 H2O [periplasm] + Ammonium [periplasm]

Biomass and maintenance functions
1. Nucleoside-triphosphatase (ATP), EC 3.6.4.9
   ATP + H2O -> ADP + H+ + Phosphate  (cytosol)
   Genes: WP_019034547.1 or WP_019034749.1 or WP_019034874.1 or WP_026302307.1
2. ATP maintenance requirement, EC 3.6.1.15, 3.6.1.3, 3.6.1.5
   ATP + H2O -> ADP + H+ + Phosphate  (cytosol)
   Genes: none (spontaneous)

Nitrite metabolism
1. NTRARz
   Nitrate + Reduced thioredoxin -> H2O + Nitrite + Oxidized thioredoxin  (cytosol)
   Genes: WP_004824574.1

Amino Acid Metabolism
1. Pyridoxal-5-phosphate synthase
   Glyceraldehyde 3-phosphate + L-Glutamine + Alpha-D-Ribose 5-phosphate -> L-Glutamate + H+ + 3 H2O + Phosphate + Pyridoxal 5'-phosphate  (cytosol)
2. Ornithine transacetylase, EC 2.3.1.35
   N2-Acetyl-L-ornithine + L-Glutamate <-> N-Acetyl-L-glutamate + Ornithine  (cytosol)
   Genes: WP_009346262.1

Photorespiration/Glyoxylate Degredation
1. Oxalate decarboxylase, EC 4.1.1.2
   H+ + Oxalate -> CO2 + Formate  (cytosol)
   Genes: WP_009345054.1

TCA cycle
1. Pyruvate carboxylase, EC 6.4.1.1
   ATP + Bicarbonate + Pyruvate -> ADP + H+ + Oxaloacetate + Phosphate  (cytosol)
   Genes: WP_019035240.1

Anaplerotic Reactions
1. Inorganic diphosphatase, EC 3.6.1.1
   H2O + Diphosphate -> H+ + 2 Phosphate  (cytosol)
   Genes: WP_019034723.1
2. Inorganic triphosphatase, EC 3.6.1.25
   H2O + Inorganic triphosphate -> H+ + Phosphate + Diphosphate  (cytosol)
   Genes: WP_019034723.1

Propanoate metabolism
1. Propionyl-CoA carboxylase, EC 6.4.1.3
   ATP + Bicarbonate + Propanoyl-CoA -> ADP + H+ + (S)-Methylmalonyl-CoA + Phosphate  (cytosol)
   Genes: WP_019034757.1

Respiration
1. Polyphosphate kinase
   ATP + Diphosphate -> ADP + Inorganic triphosphate  (cytosol)
   Genes: WP_019034724.1 or WP_019034985.1
2. Polyphosphate kinase
   ATP + Phosphate -> ADP + Diphosphate  (cytosol)
   Genes: WP_019034724.1 or WP_019034985.1

Pyridoxine Metabolism
1. Pyridoxal oxidase, EC 1.4.3.5
   2 Hydrogen peroxide + Pyridoxamine -> 2 H2O + Ammonium + 0.5 O2 + Pyridoxal  (cytosol)

Cofactor Metabolism
1. SHCHCS
   Isochorismate + Succinic semialdehyde -> 2-Succinyl-6-hydroxy-2,4-cyclohexadiene-1-carboxylate + Pyruvate  (cytosol)

Glyoxylate and dicarboxylate metabolism
1. Serine-glyoxilate aminotransferase, EC 2.6.1.45
   Glyoxylate + L-Serine <-> Glycine + Hydroxypyruvate  (cytosol)

SUCC transport
1. Succinate transport via ABC system
   ATP [cytosol] + H2O [cytosol] + Succinate [extracellular space] -> ADP [cytosol] + H+ [cytosol] + Phosphate [cytosol] + Succinate [cytosol]
   Genes: WP_009345049.1

ATP-driven transport
1. L-threonine transport via ABC system
   ATP [cytosol] + H2O [cytosol] + L-Threonine [extracellular space] -> ADP [cytosol] + H+ [cytosol] + Phosphate [cytosol] + L-Threonine [cytosol]
   Genes: WP_004824447.1 and WP_019034649.1 and WP_019034650.1 and WP_019034651.1 and WP_019034652.1

Tryptophan metabolism
1. Tryptophan transaminase, EC 2.6.1.27
   2-Oxoglutarate + L-Tryptophan <-> L-Glutamate + Indolepyruvate  (cytosol)
   Genes: WP_009345165.1

Aminosugar metabolism
1. UDP-N-acetyl-D-glucosamine 2-epimerase (Hydrolysis), EC 5.1.3.7
   H2O + UDP-N-acetyl-D-glucosamine -> N-Acetyl-D-mannosamine + H+ + UDP  (cytosol)
   Genes: WP_019034636.1

UREA CYCLE
1. Urease, EC 3.5.1.5
   2 H+ + H2O + Urea -> CO2 + 2 Ammonium  (cytosol)